EMBL GEMs Parabacteroides johnsonii CL02T12C29: Murein Recycling
Organism: Parabacteroides johnsonii CL02T12C29
25 reactions and 12 genes.
The model file names no subsystems; reactions are grouped by the subsystem or pathway that their identifiers have in BiGG, VMH, KEGG or MetaCyc, so a group may be only a fragment of its pathway.

1. GlcNAc-anhMurNAc transport in via proton symport (periplasm) (AGMt2pp)
   N-Acetyl-D-glucosamine(anhydrous)N-Acetylmuramic acid [periplasm] + H+ [periplasm] -> N-Acetyl-D-glucosamine(anhydrous)N-Acetylmuramic acid [cytosol] + H+ [cytosol]

2. N-Acetyl-D-glucosamine(anhydrous)N-Acetylmuramyl beta -1,4-N-acetylglucosaminidase (AGMH)
   N-Acetyl-D-glucosamine(anhydrous)N-Acetylmuramic acid + H2O -> N-Acetyl-D-glucosamine + 1,6-anhydrous-N-Acetylmuramate  (cytosol)
   Genes: WP_008154898.1

3. N-acetylglucosamine kinase (ACGAMK), EC 2.7.1.59
   N-Acetyl-D-glucosamine + ATP -> N-Acetyl-D-glucosamine 6-phosphate + ADP + H+  (cytosol)

4. 1,6-anhydrous-N-Acetylmuramate kinase (ANHMK)
   1,6-anhydrous-N-Acetylmuramate + ATP + H2O -> N-acetylmuramate 6-phosphate + ADP + H+  (cytosol)

5. D alanine D alanine dipeptidase (ALAALAD_1), EC 3.4.13.22
   D-Alanyl-D-alanine + H2O -> 2 D-Alanine  (periplasm)

6. L-alanyl-gamma-L-glutamate peptidase (LALGP), EC 3.4.13.18
   L-alanine-L-glutamate + H2O -> L-Alanine + L-Glutamate  (cytosol)
   Genes: WP_008156522.1

7. Murein D,D-endopeptidase (murein5px4p) (periplasm) (MDDEP3pp)
   H2O + Two disacharide linked murein units, pentapeptide crosslinked tetrapeptide (A2pm->D-ala) (middle of chain) -> Two linked disacharide pentapeptide and tetrapeptide murein units (uncrosslinked, middle of chain)  (periplasm)
   Genes: WP_008155844.1

8. Murein D,D-endopeptidase (murein4px4px4p) (periplasm) (MDDEP4pp)
   H2O + Three disacharide linked murein units (tetrapeptide crosslinked tetrapeptide (A2pm->D-ala) & tetrapeptide corsslinked tetrapeptide (A2pm->D-ala)) (middle of chain) -> Three disacharide linked murein units (tetrapeptide crosslinked tetrapeptide (A2pm->D-ala), one uncrosslinked tetrapaptide) (middle of chain)  (periplasm)
   Genes: WP_008155844.1

9. Murein lytic transglycosylase (murein4px4p4p) (periplasm) (MLTGY4pp)
   Three disacharide linked murein units (tetrapeptide crosslinked tetrapeptide (A2pm->D-ala), one uncrosslinked tetrapaptide) (middle of chain) -> N-Acetyl-D-glucosamine(anhydrous)N-Acetylmuramyl-tetrapeptide + Two disacharide linked murein units, tetrapeptide corsslinked tetrapeptide (A2pm->D-ala) (middle of chain)  (periplasm)
   Genes: WP_008156647.1 or WP_008157729.1

10. GlcNAc-anhMurNAc tetrapeptide transport in via proton symport (periplasm) (AGM4Pt2pp)
   N-Acetyl-D-glucosamine(anhydrous)N-Acetylmuramyl-tetrapeptide [periplasm] + H+ [periplasm] -> N-Acetyl-D-glucosamine(anhydrous)N-Acetylmuramyl-tetrapeptide [cytosol] + H+ [cytosol]

11. N-Acetyl-D-glucosamine(anhydrous)N-Acetylmuramyl-tetrapeptide amidase (AGM4PA)
   N-Acetyl-D-glucosamine(anhydrous)N-Acetylmuramyl-tetrapeptide + H2O -> L-alanine-D-glutamate-meso-2,6-diaminoheptanedioate-D-alanine + N-Acetyl-D-glucosamine(anhydrous)N-Acetylmuramic acid  (cytosol)
   Genes: WP_081582510.1

12. Tetrapeptide L,D-carboxypeptidase (4PCP)
   L-alanine-D-glutamate-meso-2,6-diaminoheptanedioate-D-alanine + H2O -> L-alanine-D-glutamate-meso-2,6-diaminoheptanedioate + D-Alanine  (cytosol)

13. UDP-N-acetylmuramate:L-alanyl-gamma-D-glutamyl-meso-diaminopimelate ligase (UM3PL)
   L-alanine-D-glutamate-meso-2,6-diaminoheptanedioate + ATP + UDP-N-acetylmuramate -> ADP + H+ + Phosphate + UDP-N-acetylmuramoyl-L-alanyl-D-gamma-glutamyl-meso-2,6-diaminopimelate  (cytosol)

14. N-Acetyl-D-glucosamine(anhydrous)N-Acetylmuramyl-tetrapeptide beta -1,4-N-acetylglucosaminidase (AGM4PH)
   N-Acetyl-D-glucosamine(anhydrous)N-Acetylmuramyl-tetrapeptide + H2O -> N-Acetyl-D-glucosamine + 1,6-anhydrous-N-Acetylmuramyl-tetrapeptide  (cytosol)
   Genes: WP_008154898.1

15. Anhydrous-N-Acetylmuramyl-tetrapeptide amidase (AM4PA)
   1,6-anhydrous-N-Acetylmuramyl-tetrapeptide + H2O -> L-alanine-D-glutamate-meso-2,6-diaminoheptanedioate-D-alanine + 1,6-anhydrous-N-Acetylmuramate  (cytosol)
   Genes: WP_081582510.1

16. Murein D,D-endopeptidase (murein4px4p) (periplasm) (MDDEP1pp)
   H2O + Two disacharide linked murein units, tetrapeptide corsslinked tetrapeptide (A2pm->D-ala) (middle of chain) -> Two linked disacharide tetrapeptide murein units (uncrosslinked, middle of chain)  (periplasm)
   Genes: WP_008155844.1

17. Murein lytic transglycosylase (murein4p4p) (periplasm) (MLTGY1pp)
   Two linked disacharide tetrapeptide murein units (uncrosslinked, middle of chain) -> 2 N-Acetyl-D-glucosamine(anhydrous)N-Acetylmuramyl-tetrapeptide  (periplasm)
   Genes: WP_008156647.1 or WP_008157729.1

18. Murein L,D-endopeptidase (murein3px3p) (periplasm) (MLDEP1pp)
   H2O + Two disacharide linked murein units, tripeptide crosslinked tripeptide (A2pm->A2pm) (middle of chain) -> Two linked disacharide tripeptide murein units (uncrosslinked, middle of chain)  (periplasm)
   Genes: WP_008146533.1 or WP_008155158.1 or WP_008156378.1 or WP_008156653.1 or WP_008156876.1 or WP_036607361.1

19. Murein lytic transglycosylase (murein3p3p) (periplasm) (MLTGY3pp)
   Two linked disacharide tripeptide murein units (uncrosslinked, middle of chain) -> 2 N-Acetyl-D-glucosamine(anhydrous)N-Acetylmuramyl-tripeptide  (periplasm)
   Genes: WP_008156647.1 or WP_008157729.1

20. GlcNAc-anhMurNAc tripeptide transport in via proton symport (periplasm) (AGM3Pt2pp)
   N-Acetyl-D-glucosamine(anhydrous)N-Acetylmuramyl-tripeptide [periplasm] + H+ [periplasm] -> N-Acetyl-D-glucosamine(anhydrous)N-Acetylmuramyl-tripeptide [cytosol] + H+ [cytosol]

21. N-Acetyl-D-glucosamine(anhydrous)N-Acetylmuramyl-tripeptide amidase (AGM3PA)
   N-Acetyl-D-glucosamine(anhydrous)N-Acetylmuramyl-tripeptide + H2O -> L-alanine-D-glutamate-meso-2,6-diaminoheptanedioate + N-Acetyl-D-glucosamine(anhydrous)N-Acetylmuramic acid  (cytosol)
   Genes: WP_081582510.1

22. N-Acetyl-D-glucosamine(anhydrous)N-Acetylmuramyl-tripeptide beta -1,4-N-acetylglucosaminidase (AGM3PH)
   N-Acetyl-D-glucosamine(anhydrous)N-Acetylmuramyl-tripeptide + H2O -> N-Acetyl-D-glucosamine + 1,6-anhydrous-N-Acetylmuramyl-tripeptide  (cytosol)
   Genes: WP_008154898.1

23. Anhydrous-N-Acetylmuramyl-tripeptide amidase (AM3PA)
   1,6-anhydrous-N-Acetylmuramyl-tripeptide + H2O -> L-alanine-D-glutamate-meso-2,6-diaminoheptanedioate + 1,6-anhydrous-N-Acetylmuramate  (cytosol)
   Genes: WP_081582510.1

24. Murein L,D-endopeptidase (murein5px3p) (periplasm) (MLDEP2pp)
   H2O + Two disacharide linked murein units, pentapeptide corsslinked tripeptide (A2pm->A2pm) (middle of chain) -> Two linked disacharide pentapeptide and tripeptide murein units (uncrosslinked, middle of chain)  (periplasm)
   Genes: WP_008146533.1 or WP_008155158.1 or WP_008156378.1 or WP_008156653.1 or WP_008156876.1 or WP_036607361.1

25. Murein lytic transglycosylase (murein4p3p) (periplasm) (MLTGY2pp)
   Two linked disacharide tetrapeptide and tripeptide murein units (uncrosslinked, middle of chain) -> N-Acetyl-D-glucosamine(anhydrous)N-Acetylmuramyl-tripeptide + N-Acetyl-D-glucosamine(anhydrous)N-Acetylmuramyl-tetrapeptide  (periplasm)
   Genes: WP_008156647.1 or WP_008157729.1

Genes: WP_081582510.1, WP_008154898.1, WP_008156522.1, WP_008155844.1, WP_008146533.1, WP_008155158.1, WP_008156378.1, WP_008156653.1, WP_008156876.1, WP_036607361.1, WP_008156647.1, WP_008157729.1